One subsystem of AGORA2 Klebsiella pneumoniae 500 1420, a genome-scale metabolic model of Klebsiella pneumoniae 500 1420, version 2.01: 19 reactions and 27 genes.
Reactions are grouped by the subsystem they have in other AGORA2 strains.

- Muconolactone <-> 5-Oxo-4,5-dihydrofuran-2-acetate in the cytoplasm. 2-Oxo-2,5-dihydrofuran-5-acetate delta3-delat2-isomerase (EC 5.3.3.4), encoded by J052_RS11960.
- 5-Oxo-4,5-dihydrofuran-2-acetate + H2O -> 3-Oxoadipate + H+ in the cytoplasm. 3-oxoadipate enol-lactone hydrolase (EC 3.1.1.24), encoded by J052_RS13775.
- 2-Hydroxymuconate <-> 4-Oxalocrotonate in the cytoplasm. 4-oxalocrotonate tautomerase (EC 5.3.2.6), encoded by J052_RS08705.
- Protocatechuate + O2 -> 3-Carboxy-cis,cis-muconate + 2 H+ in the cytoplasm. protocatechuate 3,4-dioxygenase (EC 1.13.11.3), encoded by J052_RS11565 or J052_RS11570.
- 2-Carboxy-2,5-dihydro-5-oxofuran-2-acetate <-> 3-Carboxy-cis,cis-muconate + H+ in the cytoplasm. 2-Carboxy-2,5-dihydro-5-oxofuran-2-acetate lyase (decyclizing) (EC 5.5.1.2), encoded by J052_RS13780 or WP_004151557.1.
- benzoate + H+ + NADH + O2 -> cis-1,2-dihydroxycyclohexa-3,5-diene-1-carboxylate + NAD+ in the cytoplasm. benzoate 1,2-dioxygenase (EC 1.14.12.10), encoded by J052_RS11975 or J052_RS11970 or WP_004151769.1.
- cis-1,2-dihydroxycyclohexa-3,5-diene-1-carboxylate + NAD+ -> Catechol + CO2 + H+ + NADH in the cytoplasm. 1,2-dihydrodihydroxybenzoate dehydrogenase (EC 1.3.1.25), encoded by J052_RS11985 or WP_002893888.1.
- Catechol + O2 -> cis,cis-Muconate + H+ in the cytoplasm. catechol 1,2-dioxygenase (EC 1.13.11.1), encoded by J052_RS11965 or WP_002906469.1 or WP_002906469.1 or J052_RS11965.
- cis,cis-Muconate + H+ <-> mucolactone in the cytoplasm. muconate cycloisomerase (EC 5.5.1.1), encoded by J052_RS11955 or WP_004151233.1.
- benzoate + H+ + NADPH + O2 -> cis-1,2-dihydroxycyclohexa-3,5-diene-1-carboxylate + NADP+ in the cytoplasm. Benzoate 1,2-dioxygenase, NADP (EC 1.14.12.10), encoded by J052_RS11975 or J052_RS11970 or WP_004151769.1.
- H+ + NADH + O2 + Toluate -> cis-1,2-Dihydroxy-4-methylcyclohexa-3,5-diene-1-carboxylate + NAD+ in the cytoplasm. benzoate 1,2-dioxygenase, encoded by J052_RS16525.
- Benzoylformate + H+ <-> Benzaldehyde + CO2 in the cytoplasm. benzoylformate carboxy-lyase, encoded by J052_RS15235 or J052_RS16515.
- benzoate + H+ + NADH + O2 -> 1,2-Dihydroxycyclohexa-3,5-diene-1-carboxylate + NAD+ in the cytoplasm. benzoate,NADH:oxygen oxidoreductase (1,2-hydroxylating), encoded by WP_004151769.1.
- H+ + m-toluate + NADH + O2 -> 1,6-Dihydroxy-5-methylcyclohexa-2,4-dienecarboxylate + NAD+ in the cytoplasm. benzoate 1,2-dioxygenase, encoded by J052_RS16525.
- 4-Carboxy-2-hydroxymuconate semialdehyde + H2O <-> 4-Carboxy-2-oxo-4-pentenoate + Formate + H+ in the cytoplasm. 4-Carboxy-2-hydroxymuconate semialdehyde Hydrolase, encoded by J052_RS05060.
- 2-Carboxy-2,5-dihydro-5-oxofuran-2-acetate + H+ -> 5-Oxo-4,5-dihydrofuran-2-acetate + CO2 in the cytoplasm. 4-carboxymuconolactone decarboxylase (EC 4.1.1.44), encoded by WP_004143067.1 or WP_002916291.1 or J052_RS04430 or J052_RS13175 or WP_002882947.1 or J052_RS26105 or J052_RS13770.
- 3-Chlorocatechol + O2 <-> 2-Chloro-cis,cis-muconate + 2 H+ in the cytoplasm. catechol:oxygen 1,2-oxidoreductase, encoded by WP_002906469.1 or J052_RS11965.
- O2 + 3,4,6-Trichlorocatechol <-> 2 H+ + 2,3,5-Trichloro-cis,cis-muconate in the cytoplasm. catechol:oxygen 1,2-oxidoreductase, encoded by J052_RS11965 or WP_002906469.1.
- 4-Chlorocatechol + O2 <-> 3-Chloro-cis,cis-muconate + 2 H+ in the cytoplasm. catechol 1,2-dioxygenase, encoded by J052_RS11965 or WP_002906469.1.

Subsystem: Benzoate degradation